Terpenoid backbone biosynthesis in Acidaminococcus fermentans DSM 20731
Subsystem of Acidaminococcus fermentans DSM 20731 (cgj-tang/MAMBO_MCMC_run), a genome-scale metabolic model of Acidaminococcus fermentans DSM 20731. It holds 5 reactions and 3 genes.
The model file names no subsystems; reactions are grouped by the subsystem or pathway that their identifiers have in BiGG, VMH, KEGG or MetaCyc, so a group may be only a fragment of its pathway.

- 1-hydroxy-2-methyl-2-(E)-butenyl 4-diphosphate + H+ + NADPH ⇌ Dimethylallyl diphosphate + H2O + NADP+ in the cytosol. 4-hydroxy-3-methylbut-2-enyl diphosphate reductase (NADP), reversible (EC 1.17.1.2), encoded by g.2555.peg.365 [g187].
- 1-deoxy-D-xylulose 5-phosphate + H+ + NADPH ⇌ 2-C-methyl-D-erythritol 4-phosphate + NADP+ in the cytosol. 1-deoxy-D-xylulose reductoisomerase, reversible (EC 1.1.1.267), encoded by g.2555.peg.924 [g194].
- 1-hydroxy-2-methyl-2-(E)-butenyl 4-diphosphate + H+ + NADPH → H2O + Isopentenyl diphosphate + NADP+ in the cytosol. isopentenyl-diphosphateNAD(P)+ oxidoreductase (EC 1.17.1.2), encoded by g.2555.peg.365 [g187].
- 2-trans,6-trans,10-trans-geranylgeranyl diphosphate(3-) + Isopentenyl diphosphate → all-trans-Pentaprenyl diphosphate + Diphosphate in the cytosol. geranylgeranyltranstransferase (EC 2.5.1.81), encoded by g.2555.peg.573 [g222].
- Isopentenyl diphosphate + all-trans-Pentaprenyl diphosphate → all-trans-Hexaprenyl diphosphate + Diphosphate in the cytosol. trans-pentaprenyltranstransferase (EC 2.5.1.90), encoded by g.2555.peg.573 [g222].

Genes: g.2555.peg.365, g.2555.peg.924, g.2555.peg.573